heterolactic fermentation in an organism or community that the file does not name
Subsystem of Coprosoma_intestinipullorum_corn_gapFilled_adapted (ParkinsonLab/Chicken_microbiome), a genome-scale metabolic model of an organism or community that the file does not name. It holds 15 reactions and 6 genes.

reaction | equation | compartment | EC | gene rule | PMID
acetyl-CoA:phosphate acetyltransferase | Phosphate + Acetyl-CoA <=> CoA + Acetylphosphate | cytosol | 2.3.1.8 | k141_154_6445_7431 | -
2-phospho-D-glycerate hydro-lyase (phosphoenolpyruvate-forming) | 2-Phospho-D-glycerate <=> H2O + Phosphoenolpyruvate | cytosol | 4.2.1.11 | k141_253_9002_7779 | -
ATP:pyruvate 2-O-phosphotransferase | ADP + H+ + Phosphoenolpyruvate => ATP + Pyruvate | cytosol | 2.7.1.40 | k141_177_238_1644 | -
GTP:pyruvate 2-O-phosphotransferase | H+ + Phosphoenolpyruvate + GDP => Pyruvate + GTP | cytosol | 2.7.1.40 | k141_177_238_1644 | -
CTP:pyruvate 2-O-phosphotransferase | H+ + Phosphoenolpyruvate + CDP => Pyruvate + CTP | cytosol | 2.7.1.40 | k141_177_238_1644 | -
UTP:pyruvate 2-O-phosphotransferase | H+ + Phosphoenolpyruvate + UDP => Pyruvate + UTP | cytosol | 2.7.1.40 | k141_177_238_1644 | -
ITP:pyruvate 2-O-phosphotransferase | H+ + Phosphoenolpyruvate + IDP => Pyruvate + ITP | cytosol | 2.7.1.40 | k141_177_238_1644 | -
dATP:pyruvate 2-O-phosphotransferase | H+ + Phosphoenolpyruvate + dADP => Pyruvate + dATP | cytosol | 2.7.1.40 | k141_177_238_1644 | -
dGTP:pyruvate 2-O-phosphotransferase | H+ + Phosphoenolpyruvate + dGDP => Pyruvate + dGTP | cytosol | 2.7.1.40 | k141_177_238_1644 | -
NTP:pyruvate O2-phosphotransferase | H+ + Phosphoenolpyruvate + NDP => Pyruvate + NTP | cytosol | 2.7.1.40 | k141_177_238_1644 | -
2,3-bisphospho-D-glycerate 2-phosphohydrolase | H2O + DPG => Phosphate + 2 H+ + 3-Phosphoglycerate | cytosol | 5.4.2.11, 3.1.3.13 | k141_226_14697_14032 | -
ATP:3-phospho-D-glycerate 1-phosphotransferase | ATP + 3-Phosphoglycerate <=> ADP + 1,3-Bisphospho-D-glycerate | cytosol | 2.7.2.3 | k141_159_2810_3988 | -
2-Phospho-D-glycerate 2,3-phosphomutase | 2-Phospho-D-glycerate <=> 3-Phosphoglycerate | cytosol | 5.4.2.11, 3.1.3.13 | k141_226_14697_14032 | -
Propane-1,3-diol:NAD+ 1-oxidoreductase | H+ + NADH + Propanal <=> NAD + Optal | cytosol | 1.1.1.202 | k141_269_13092_14237 | -
3-Phospho-D-erythronate hydro-lyase | 3-Phospho-D-erythronate <=> H2O + Phosphoenol-4-deoxy-3-tetrulosonate | cytosol | 4.2.1.11 | k141_253_9002_7779 | -

Genes: k141_177_238_1644, k141_154_6445_7431, k141_253_9002_7779, k141_159_2810_3988, k141_226_14697_14032, k141_269_13092_14237